Transport, extracellular in Bacteroides thetaiotaomicron VPI-5482
Subsystem of BTH_iAH991_w_gprs_copy (wbryant/incognito), a genome-scale metabolic model of Bacteroides thetaiotaomicron VPI-5482. It holds 71 reactions and 37 genes.
The model file names no subsystems; reactions are grouped by the subsystem or pathway that their identifiers have in BiGG, VMH, KEGG or MetaCyc, so a group may be only a fragment of its pathway.

reaction | equation | compartment | EC | gene rule | PMID
acetate transporter | Acetate [extracellular] <-> Acetate [cytoplasm] | several | - | - | -
Alanine-Sodium symporter | Sodium [extracellular] + L-Alanine [extracellular] <-> L-Alanine [cytoplasm] + Sodium [cytoplasm] | several | - | BT_4476 | -
L-argininyl-L-arginine transport via proton symport | H+ [extracellular] + L-argininyl-L-arginine [extracellular] <-> H+ [cytoplasm] + L-argininyl-L-arginine [cytoplasm] | several | - | BT_0580 or BT_4385 or BT_1086 | -
Biotin reversible transport via proton symport | H+ [extracellular] + Biotin [extracellular] <-> H+ [cytoplasm] + Biotin [cytoplasm] | several | - | - | -
calcium / sodium antiporter (1:3), reversible | 3 Sodium [extracellular] + Calcium [cytoplasm] <-> 3 Sodium [cytoplasm] + Calcium [extracellular] | several | - | BT_3019 | -
Cob(1)alamin transport via ABC system | H2O [cytoplasm] + ATP(4-) [cytoplasm] + Cob(I)alamin [extracellular] -> H+ [cytoplasm] + phosphate [cytoplasm] + ADP [cytoplasm] + Cob(I)alamin [cytoplasm] | several | 3.6.3.33 | BT_1799 or BT_1489 | -
Cys-Gly transport in via proton symport | 2 H+ [extracellular] + Cys-Gly [extracellular] -> 2 H+ [cytoplasm] + Cys-Gly [cytoplasm] | several | - | BT_0580 or BT_4385 or BT_1086 | -
CO2 transporter via diffusion | CO2 [extracellular] <-> CO2 [cytoplasm] | several | - | - | -
L-cysteine reversible transport via proton symport | H+ [extracellular] + L-Cysteine [extracellular] <-> H+ [cytoplasm] + L-Cysteine [cytoplasm] | several | - | - | -
cytidine transport in via proton symport, reversible | H+ [extracellular] + Cytidine [extracellular] <-> H+ [cytoplasm] + Cytidine [cytoplasm] | several | - | BT_4330 | -
deoxyadenosine transport in via proton symport reversible | H+ [extracellular] + Deoxyadenosine [extracellular] <-> H+ [cytoplasm] + Deoxyadenosine [cytoplasm] | several | - | BT_4330 | -
deoxycytidine transport in via proton symport reversible | H+ [extracellular] + Deoxycytidine [extracellular] <-> H+ [cytoplasm] + Deoxycytidine [cytoplasm] | several | - | BT_4330 | -
deoxyguanosine transport in via proton symport | H+ [extracellular] + Deoxyguanosine [extracellular] -> H+ [cytoplasm] + Deoxyguanosine [cytoplasm] | several | - | BT_4330 | -
deoxyinosine transport in via proton symport | H+ [extracellular] + Deoxyinosine [extracellular] -> H+ [cytoplasm] + Deoxyinosine [cytoplasm] | several | - | BT_4330 | -
deoxyuridine transport in via proton symport | H+ [extracellular] + Deoxyuridine [extracellular] -> H+ [cytoplasm] + Deoxyuridine [cytoplasm] | several | - | BT_4330 | -
D-lactate transport via proton symport | H+ [extracellular] + D-Lactate [extracellular] <-> H+ [cytoplasm] + D-Lactate [cytoplasm] | several | - | - | -
ethanol reversible transport | Ethanol [extracellular] <-> Ethanol [cytoplasm] | several | - | - | -
formate transport via diffusion | Formate [cytoplasm] -> Formate [extracellular] | several | - | - | -
D-fructose transport in via proton symport reversible | H+ [extracellular] + D-Fructose [extracellular] <-> H+ [cytoplasm] + D-Fructose [cytoplasm] | several | - | BT_1758 | -
L-fucose transport via proton symport | L-Fucose [extracellular] + H+ [extracellular] <-> H+ [cytoplasm] + L-Fucose [cytoplasm] | several | - | BT_1277 or BT_3616 | -
galactosamine transport (proton symport) | H+ [extracellular] + D-Galactosamine [extracellular] <-> H+ [cytoplasm] + D-Galactosamine [cytoplasm] | several | - | - | -
D-galactose transport in via proton symport | H+ [extracellular] + D-Galactose [extracellular] <-> H+ [cytoplasm] + D-Galactose [cytoplasm] | several | - | BT_3589 or BT_1758 or BT_0371 or BT_4311 or BT_4653 | -
glucosamine transport (proton symport) | H+ [extracellular] + D-Glucosamine [extracellular] <-> H+ [cytoplasm] + D-Glucosamine [cytoplasm] | several | - | - | -
glycocholate transport via sodium cotransport | 2 Sodium [extracellular] + glycocholate [extracellular] -> 2 Sodium [cytoplasm] + glycocholate [cytoplasm] | several | - | - | -
glucose transport via sodium symport | Sodium [extracellular] + D-Glucose [extracellular] <-> Sodium [cytoplasm] + D-Glucose [cytoplasm] | several | - | BT_0355 | -
L-glutamine reversible transport via proton symport | H+ [extracellular] + L-Glutamine [extracellular] <-> H+ [cytoplasm] + L-Glutamine [cytoplasm] | several | - | - | -
hydrolysis of Glycylleucine in the small intestine for cellular uptake | H2O + Glycylleucine <-> Glycine + L-Leucine | cytoplasm | 3.4.11.2 | BT_3464 or BT_3926 or BT_3996 or BT_0149 or BT_4193 or BT_3254 or BT_1260 or BT_1261 or BT_1314 | -
hydrolysis of Prolylglycine in the small intestine for cellular uptake | H2O + Glycylproline <-> Glycine + L-Proline | cytoplasm | 3.4.13.18 | BT_3464 or BT_3926 or BT_3996 or BT_0149 or BT_4193 or BT_3254 or BT_1260 or BT_1261 or BT_1314 | -
glycine reversible transport via proton symport | H+ [extracellular] + Glycine [extracellular] <-> H+ [cytoplasm] + Glycine [cytoplasm] | several | - | - | -
proline transporter | Sodium [extracellular] + L-Proline [extracellular] <-> Sodium [cytoplasm] + L-Proline [cytoplasm] | several | - | BT_0182 | -
Glycyl-L-proline transport via proton symport | H+ [extracellular] + Glycylproline [extracellular] -> H+ [cytoplasm] + Glycylproline [cytoplasm] | several | - | BT_0580 or BT_4385 or BT_1086 | -
guanosine transport in via proton symport reversible | H+ [extracellular] + Guanosine [extracellular] <-> H+ [cytoplasm] + Guanosine [cytoplasm] | several | - | BT_4330 | -
H2O transport via diffusion | H2O [extracellular] <-> H2O [cytoplasm] | several | - | BT_4718 | -
h2s transport (diffusion) | Hydrogen sulfide [extracellular] <-> Hydrogen sulfide [cytoplasm] | several | - | - | -
Mercury (Hg+2) ABC transporter | H2O [cytoplasm] + ATP(4-) [cytoplasm] + Hg2+ [cytoplasm] -> H+ [cytoplasm] + phosphate [cytoplasm] + ADP [cytoplasm] + Hg2+ [extracellular] | several | - | BT_1091 | -
Isobutyrate transport via proton symport | H+ [extracellular] + Isobutyrate, 2-Methylpropanoate [extracellular] <-> H+ [cytoplasm] + Isobutyrate, 2-Methylpropanoate [cytoplasm] | several | - | - | -
Isocaproate transport via proton symport | H+ [extracellular] + Isocaproate [extracellular] <-> H+ [cytoplasm] + Isocaproate [cytoplasm] | several | - | - | -
Isovalerate transport via proton symport | H+ [extracellular] + Isovalerate, 3-Methylbutanoate [extracellular] <-> H+ [cytoplasm] + Isovalerate, 3-Methylbutanoate [cytoplasm] | several | - | - | -
L-leucyl-L-leucine transport via proton symport | H+ [extracellular] + Leucylleucine [extracellular] -> H+ [cytoplasm] + Leucylleucine [cytoplasm] | several | - | BT_0580 or BT_4385 or BT_1086 | -
levanbiose transport | H2O [cytoplasm] + ATP(4-) [cytoplasm] + Levanbiose [extracellular] -> H+ [cytoplasm] + phosphate [cytoplasm] + ADP [cytoplasm] + Levanbiose [cytoplasm] | several | - | - | -
L-lactate reversible transport via proton symport | H+ [extracellular] + L-Lactate [extracellular] <-> H+ [cytoplasm] + L-Lactate [cytoplasm] | several | - | BT_1453 | -
maltose transport in via proton symport reversible | H+ [extracellular] + Maltose [extracellular] <-> H+ [cytoplasm] + Maltose [cytoplasm] | several | - | - | -
Methanol diffusion | Methanol [extracellular] <-> Methanol [cytoplasm] | several | - | - | -
L-methionine reversible transport via proton symport | H+ [extracellular] + L-Methionine [extracellular] <-> H+ [cytoplasm] + L-Methionine [cytoplasm] | several | - | BT_1270 | -
Menaquinone secretion/ uptake (menaquinone 10) | Menaquinone 10 [cytoplasm] <-> Menaquinone 10 [extracellular] | several | - | - | -
Menaquinone secretion/ uptake (menaquinone 11) | Menaquinone 11 [cytoplasm] <-> Menaquinone 11 [extracellular] | several | - | - | -
Menaquinone secretion/ uptake (menaquinone 7) | Menaquinone 7 [cytoplasm] <-> Menaquinone 7 [extracellular] | several | - | - | -
Menaquinone secretion/ uptake (menaquinone 8) | Menaquinone 8 [cytoplasm] <-> Menaquinone 8 [extracellular] | several | - | - | -
Menaquinone secretion/ uptake (menaquinone 9) | Menaquinone 9 [cytoplasm] <-> Menaquinone 9 [extracellular] | several | - | - | -
Methylglyoxal transport (cytosol to extracellular) | Methylglyoxal [cytoplasm] -> Methylglyoxal [extracellular] | several | - | - | -
Nicotinate secretion/ uptake | Nicotinate [cytoplasm] <-> Nicotinate [extracellular] | several | - | - | -
sodium proton antiporter (H:NA is 1:1) | Sodium [cytoplasm] + H+ [extracellular] <-> H+ [cytoplasm] + Sodium [extracellular] | several | - | BT_0634 or BT_3638 | -
ammonia reversible transport | Ammonium [extracellular] <-> Ammonium [cytoplasm] | several | - | BT_0544 | -
o2 transport (diffusion) | O2 [extracellular] <-> O2 [cytoplasm] | several | - | - | -
Lead (Pb+2) ABC transporter | H2O [cytoplasm] + ATP(4-) [cytoplasm] + Lead [cytoplasm] -> H+ [cytoplasm] + phosphate [cytoplasm] + ADP [cytoplasm] + Lead [extracellular] | several | - | BT_1091 | -
Pantothenate reversible transport via proton symport | H+ [extracellular] + (R)-Pantothenate [extracellular] <-> H+ [cytoplasm] + (R)-Pantothenate [cytoplasm] | several | - | - | -
Propionate transport, diffusion | Propionate (n-C3:0) [extracellular] <-> Propionate (n-C3:0) [cytoplasm] | several | - | - | -
putrescine excretion (cytosol to extracellular) | Putrescine [cytoplasm] -> Putrescine [extracellular] | several | - | - | -
pyridoxine transport via diffusion | Pyridoxine [extracellular] <-> Pyridoxine [cytoplasm] | several | - | - | -
pyruvate reversible transport via proton symport | H+ [extracellular] + pyruvate [extracellular] <-> H+ [cytoplasm] + pyruvate [cytoplasm] | several | - | - | -
riboflavin transport in via proton symport reversible | H+ [extracellular] + Riboflavin [extracellular] <-> H+ [cytoplasm] + Riboflavin [cytoplasm] | several | - | - | -
spermidine excretion (cytosol to extracellular) | Spermidine [cytoplasm] -> Spermidine [extracellular] | several | - | - | -
stachyose transport via ABC system (import) | H2O [cytoplasm] + ATP(4-) [cytoplasm] + Stachyose [extracellular] -> H+ [cytoplasm] + phosphate [cytoplasm] + ADP [cytoplasm] + Stachyose [cytoplasm] | several | - | - | -
succinate transport via proton symport | H+ [extracellular] + Succinate [extracellular] <-> H+ [cytoplasm] + Succinate [cytoplasm] | several | - | BT_2756 | -
sucrose transport in via proton symport | H+ [extracellular] + Sucrose [extracellular] -> H+ [cytoplasm] + Sucrose [cytoplasm] | several | - | - | -
taurocholate transport via sodium cotransport | 2 Sodium [extracellular] + taurocholic acid [extracellular] -> 2 Sodium [cytoplasm] + taurocholic acid [cytoplasm] | several | - | - | -
Thiamine transport in via proton  antiport | H+ [cytoplasm] + Thiamin [extracellular] <-> H+ [extracellular] + Thiamin [cytoplasm] | several | - | BT_2396 | -
uracil transport in via proton symport reversible | H+ [extracellular] + Uracil [extracellular] <-> H+ [cytoplasm] + Uracil [cytoplasm] | several | - | BT_0686 | -
Urea transport via facilitate diffusion | Urea [extracellular] <-> Urea [cytoplasm] | several | - | - | -
uridine transport in via proton symport reversible | H+ [extracellular] + Uridine [extracellular] <-> H+ [cytoplasm] + Uridine [cytoplasm] | several | - | BT_4330 | -
xanthine transport in via proton symport | H+ [extracellular] + Xanthine [extracellular] <-> H+ [cytoplasm] + Xanthine [cytoplasm] | several | - | BT_4473 | -